Pathway: Metabolic pathways - Alteromonas macleodii English Channel 673 (part 7 of 9)
KEGG pathway amg01100
Organism: Alteromonas macleodii English Channel 673 (Prokaryotes > Bacteria > other Gammaproteobacteria > Alteromonas)
Projected from a reference pathway through KEGG orthologs, so not all of it need apply to this organism.

## Further reactions
* CDP <=> CMP. ATP + CMP <=> ADP + CDP (R00512, EC 2.7.4.25). Catalysed by CMP/dCMP kinase: AMEC673_10415.
* dCTP <=> dUTP. dCTP + H2O <=> dUTP + Ammonia (R02325, EC 3.5.4.13). Catalysed by dCTP deaminase: dcd (AMEC673_11825).
* dUDP <=> dUMP. ATP + dUMP <=> ADP + dUDP (R02098, EC 2.7.4.9). Catalysed by dTMP kinase: AMEC673_08025.
* Glutaconyl-1-CoA <=> Crotonoyl-CoA. Glutaconyl-1-CoA <=> Crotonoyl-CoA + CO2 (R03028, EC 1.3.8.6, 7.2.4.5). Catalysed by carboxybiotin decarboxylase: AMEC673_05170.
* D-Lysine <=> 6-Amino-2-oxohexanoate. D-Lysine + 2-Oxo acid <=> 6-Amino-2-oxohexanoate + D-Amino acid (R02851, EC 2.6.1.21). Catalysed by D-alanine transaminase: AMEC673_10955.
* L-Serine <=> D-Serine (R00589, EC 5.1.1.10). Catalysed by amino-acid racemase: AMEC673_19150.
* L-Serine <=> Dehydroalanine. L-Serine <=> Dehydroalanine + H2O (R00590, EC 4.3.1.17). Catalysed by L-serine dehydratase: AMEC673_09745.
* L-Serine <=> 5,10-Methylenetetrahydromethanopterin. L-Serine + 5,6,7,8-Tetrahydromethanopterin <=> 5,10-Methylenetetrahydromethanopterin + Glycine + H2O (R09099, EC 2.1.2.1). Catalysed by glycine hydroxymethyltransferase: glyA.
* Chitobiose <=> N-Acetyl-D-glucosamine. Chitobiose + H2O <=> 2 N-Acetyl-D-glucosamine (R00022, EC 3.2.1.52). Catalysed by beta-N-acetylhexosaminidase: AMEC673_02230, AMEC673_07550; hexosaminidase: AMEC673_14190.
* Uroporphyrinogen I <=> Coproporphyrinogen I. Uroporphyrinogen I <=> Coproporphyrinogen I + 4 CO2 (R04972, EC 4.1.1.37). Catalysed by uroporphyrinogen decarboxylase: hemE.
* Heme <=> Heme O. Heme + H2O + trans,trans-Farnesyl diphosphate <=> Heme O + Diphosphate (R07411, EC 2.5.1.141). Catalysed by heme o synthase: AMEC673_18660, AMEC673_19185.
* Heme O <=> Heme A. Heme O + H2O + 2 Acceptor <=> Heme A + 2 Reduced acceptor (R07412, EC 1.17.99.9). Catalysed by heme a synthase: AMEC673_19190.
* L-Proline <=> Hydroxyproline. L-Proline + 2-Oxoglutarate + Oxygen <=> Hydroxyproline + Succinate + CO2 (R01252, EC 1.14.11.2). Catalysed by prolyl 4-hydroxylase: AMEC673_03255, AMEC673_05270.
* Hydroxyproline <=> L-1-Pyrroline-3-hydroxy-5-carboxylate. Hydroxyproline + NAD+ <=> L-1-Pyrroline-3-hydroxy-5-carboxylate + NADH + H+ (R03291, EC 1.5.1.2). Catalysed by pyrroline-5-carboxylate reductase: AMEC673_14700.
* Hydroxyproline <=> L-1-Pyrroline-3-hydroxy-5-carboxylate. Hydroxyproline + NADP+ <=> L-1-Pyrroline-3-hydroxy-5-carboxylate + NADPH + H+ (R03293, EC 1.5.1.2). Catalysed by pyrroline-5-carboxylate reductase: AMEC673_14700.
* alpha-D-Ribose 1-phosphate <=> D-Ribose 5-phosphate (R01057, EC 5.4.2.2). Catalysed by phosphoglucomutase: AMEC673_07030.
* UMP <=> UTP. UTP + H2O <=> UMP + Diphosphate (R00662, EC 3.6.1.9, 3.6.1.-). Catalysed by nucleoside triphosphate diphosphatase: AMEC673_03460; nucleoside triphosphate pyrophosphatase: AMEC673_01110; UTP pyrophosphatase: AMEC673_06225.
* UMP <=> Uridine. UMP + H2O <=> Uridine + Orthophosphate (R00963, EC 3.1.3.5). Catalysed by 5'-nucleotidase / UDP-sugar diphosphatase: AMEC673_03025.
* UMP <=> Uracil. UMP + Diphosphate <=> Uracil + 5-Phospho-alpha-D-ribose 1-diphosphate (R00966, EC 2.4.2.9). Catalysed by uracil phosphoribosyltransferase: upp (AMEC673_13655).
* UMP <=> Uridine. UTP + Uridine <=> UDP + UMP (R00967). Catalysed by uridine kinase: AMEC673_16585.
* UMP <=> Uridine. GTP + Uridine <=> GDP + UMP (R00968, EC 2.7.1.48). Catalysed by uridine kinase: AMEC673_16585.
* UMP <=> Uridine. ITP + Uridine <=> IDP + UMP (R00970). Catalysed by uridine kinase: AMEC673_16585.
* UMP <=> Uridine. dGTP + Uridine <=> dGDP + UMP (R01880). Catalysed by uridine kinase: AMEC673_16585.
* UMP <=> Uridine. dTTP + Uridine <=> dTDP + UMP (R02097). Catalysed by uridine kinase: AMEC673_16585.
* UMP <=> Uridine. dCTP + Uridine <=> dCDP + UMP (R02327). Catalysed by uridine kinase: AMEC673_16585.
* UMP <=> Uridine. dUTP + Uridine <=> dUDP + UMP (R02332). Catalysed by uridine kinase: AMEC673_16585.
* UMP <=> Uracil. UMP + H2O <=> Uracil + D-Ribose 5-phosphate (R12955, EC 3.2.2.10). Catalysed by pyrimidine/purine-5'-nucleotide nucleosidase: AMEC673_04485.
* Riboflavin <=> FMN. FMN + H2O <=> Riboflavin + Orthophosphate (R00548, EC 3.1.3.102). Catalysed by FMN hydrolase / 5-amino-6-(5-phospho-D-ribitylamino)uracil phosphatase: AMEC673_00780.
* Thiamin diphosphate <=> Thiamin monophosphate. Thiamin diphosphate + H2O <=> Thiamin monophosphate + Orthophosphate (R00615, EC 3.6.1.-). Catalysed by ribosome biogenesis GTPase / thiamine phosphate phosphatase: AMEC673_02005.
* Thiamin diphosphate <=> Thiamin triphosphate. Thiamin diphosphate + ADP <=> Thiamin triphosphate + AMP (R11319, EC 2.7.4.3). Catalysed by adenylate kinase: AMEC673_12485.
* Inositol 1-phosphate <=> myo-Inositol. Inositol 1-phosphate + H2O <=> myo-Inositol + Orthophosphate (R01185, EC 3.1.3.25). Catalysed by myo-inositol-1(or 4)-monophosphatase: AMEC673_13225.
* Menaquinone <=> Menaquinol. Menaquinone + H+ + NADH <=> Menaquinol + NAD+ (R02964, EC 1.6.5.2). Catalysed by NAD(P)H dehydrogenase (quinone): AMEC673_10540; NAD(P)H dehydrogenase (quinone): AMEC673_05505.
* 4-Hydroxybenzaldehyde <=> 4-Cresol. 4-Cresol + 4 Oxidized azurin + H2O <=> 4-Hydroxybenzaldehyde + 4 Reduced azurin + 4 H+ (R02675, EC 1.17.9.1). Catalysed by 4-cresol dehydrogenase (hydroxylating) flavoprotein subunit: AMEC673_13400.
* 2-Polyprenyl-6-methoxyphenol <=> 2-Polyprenyl-6-methoxy-1,4-benzoquinone. 2-Polyprenyl-6-methoxyphenol + Oxygen <=> 2-Polyprenyl-6-methoxy-1,4-benzoquinone + H2O (R08773, EC 1.14.13.-). Catalysed by 2-octaprenyl-6-methoxyphenol hydroxylase: AMEC673_14240.
* 2-Polyprenyl-6-methoxy-1,4-benzoquinone <=> 2-Polyprenyl-3-methyl-6-methoxy-1,4-benzoquinone. 2-Polyprenyl-6-methoxy-1,4-benzoquinone + S-Adenosyl-L-methionine <=> 2-Polyprenyl-3-methyl-6-methoxy-1,4-benzoquinone + S-Adenosyl-L-homocysteine (R08774). Catalysed by demethylmenaquinone methyltransferase / 2-methoxy-6-polyprenyl-1,4-benzoquinol methylase: AMEC673_17155.
* 2-Polyprenyl-3-methyl-6-methoxy-1,4-benzoquinone <=> 2-Polyprenyl-3-methyl-5-hydroxy-6-methoxy-1,4-benzoquinone. 2-Polyprenyl-3-methyl-6-methoxy-1,4-benzoquinone + Reduced acceptor + Oxygen <=> 2-Polyprenyl-3-methyl-5-hydroxy-6-methoxy-1,4-benzoquinone + Acceptor + H2O (R08775, EC 1.14.13.-). Catalysed by 3-demethoxyubiquinol 3-hydroxylase: AMEC673_06810; 3-demethoxyubiquinol 3-hydroxylase: AMEC673_08310.
* Links Ubiquinol and Ubiquinone. 2 Ubiquinol + Oxygen + 4 H+ <=> 2 Ubiquinone + 2 H2O + 4 H+ (R11325, EC 7.1.1.7). Catalysed by cytochrome bd ubiquinol oxidase subunit I: AMEC673_17105, AMEC673_18245; cytochrome bd ubiquinol oxidase subunit II: AMEC673_17110, AMEC673_18240.
* Links Ubiquinol and Ubiquinone. 2 Ubiquinol + Oxygen + 8 H+ <=> 2 Ubiquinone + 2 H2O + 8 H+ (R11335, EC 7.1.1.3). Catalysed by cytochrome o ubiquinol oxidase subunit II: AMEC673_18680; cytochrome o ubiquinol oxidase subunit I: AMEC673_18675.
* meso-2,6-Diaminoheptanedioate <=> UDP-N-acetylmuramoyl-L-alanyl-gamma-D-glutamyl-meso-2,6-diaminopimelate. ATP + UDP-N-acetylmuramoyl-L-alanyl-D-glutamate + meso-2,6-Diaminoheptanedioate <=> ADP + Orthophosphate + UDP-N-acetylmuramoyl-L-alanyl-gamma-D-glutamyl-meso-2,6-diaminopimelate (R02788, EC 6.3.2.13). Catalysed by UDP-N-acetylmuramoyl-L-alanyl-D-glutamate--2,6-diaminopimelate ligase: AMEC673_14540.
* UDP-N-acetylmuramoyl-L-alanyl-gamma-D-glutamyl-meso-2,6-diaminopimelate <=> UDP-N-acetylmuramoyl-L-alanyl-D-glutamyl-6-carboxy-L-lysyl-D-alanyl-D-alanine. ATP + UDP-N-acetylmuramoyl-L-alanyl-gamma-D-glutamyl-meso-2,6-diaminopimelate + D-Alanyl-D-alanine <=> ADP + Orthophosphate + UDP-N-acetylmuramoyl-L-alanyl-D-glutamyl-6-carboxy-L-lysyl-D-alanyl-D-alanine (R04617, EC 6.3.2.10). Catalysed by UDP-N-acetylmuramoyl-tripeptide--D-alanyl-D-alanine ligase: AMEC673_14535.
* UDP-N-acetylmuramoyl-L-alanyl-D-glutamyl-6-carboxy-L-lysyl-D-alanyl-D-alanine <=> Undecaprenyl-diphospho-N-acetylmuramoyl-L-alanyl-D-glutamyl-meso-2,6-diaminopimeloyl-D-alanyl-D-alanine. UDP-N-acetylmuramoyl-L-alanyl-D-glutamyl-6-carboxy-L-lysyl-D-alanyl-D-alanine + di-trans,poly-cis-Undecaprenyl phosphate <=> UMP + Undecaprenyl-diphospho-N-acetylmuramoyl-L-alanyl-D-glutamyl-meso-2,6-diaminopimeloyl-D-alanyl-D-alanine (R05630, EC 2.7.8.13). Catalysed by phospho-N-acetylmuramoyl-pentapeptide-transferase: AMEC673_14530.
* Undecaprenyl-diphospho-N-acetylmuramoyl-L-alanyl-D-glutamyl-meso-2,6-diaminopimeloyl-D-alanyl-D-alanine <=> Undecaprenyl-diphospho-N-acetylmuramoyl-(N-acetylglucosamine)-L-alanyl-D-glutamyl-meso-2,6-diaminopimeloyl-D-alanyl-D-alanine. Undecaprenyl-diphospho-N-acetylmuramoyl-L-alanyl-D-glutamyl-meso-2,6-diaminopimeloyl-D-alanyl-D-alanine + UDP-N-acetyl-alpha-D-glucosamine <=> Undecaprenyl-diphospho-N-acetylmuramoyl-(N-acetylglucosamine)-L-alanyl-D-glutamyl-meso-2,6-diaminopimeloyl-D-alanyl-D-alanine + UDP (R05032, EC 2.4.1.227). Catalysed by UDP-N-acetylglucosamine--N-acetylmuramyl-(pentapeptide) pyrophosphoryl-undecaprenol N-acetylglucosamine transferase: murG (AMEC673_14515).
* UDP-glucose <=> D-Glucose 1-phosphate. UDP-glucose + H2O <=> UMP + D-Glucose 1-phosphate (R00287, EC 3.6.1.9). Catalysed by nucleoside triphosphate diphosphatase: AMEC673_03460.
* Sucrose <=> D-Glucose + D-Fructose. Sucrose + H2O <=> D-Fructose + D-Glucose (R00801, EC 3.2.1.20). Catalysed by alpha-glucosidase: AMEC673_13675.
* Sucrose <=> D-Glucose 1-phosphate. Sucrose + Orthophosphate <=> D-Fructose + D-Glucose 1-phosphate (R00803, EC 2.4.1.7). Catalysed by sucrose phosphorylase: AMEC673_10620, AMEC673_11905.
* Sucrose <=> D-Fructose. Sucrose + Amylose <=> D-Fructose + Amylose (R01823, EC 2.4.1.4). Catalysed by amylosucrase: AMEC673_17775.
* alpha,alpha-Trehalose <=> D-Glucose. alpha,alpha-Trehalose + H2O <=> 2 D-Glucose (R00010, EC 3.2.1.28). Catalysed by alpha,alpha-trehalase: AMEC673_01345.
* UDP-glucose <=> Cellulose. UDP-glucose + Cellulose <=> UDP + Cellulose (R02889, EC 2.4.1.12). Catalysed by cellulose synthase (UDP-forming): AMEC673_16290.
* Cellobiose <=> D-Glucose. Cellobiose + H2O <=> 2 D-Glucose (R00306, EC 3.2.1.21). Catalysed by beta-glucosidase: AMEC673_18200; beta-glucosidase: AMEC673_18210, AMEC673_19430.
* Cellodextrin <=> Cellobiose. Cellodextrin + (n-2) H2O <=> (n-2) D-Glucose + Cellobiose (R02887, EC 3.2.1.21). Catalysed by beta-glucosidase: AMEC673_18200; beta-glucosidase: AMEC673_18210, AMEC673_19430.
* beta-D-Glucoside <=> D-Glucose. beta-D-Glucoside + H2O <=> D-Glucose + ROH (R03527, EC 3.2.1.21). Catalysed by beta-glucosidase: AMEC673_18200; beta-glucosidase: AMEC673_18210, AMEC673_19430.
* D-Glucuronolactone <=> D-Glucarate. D-Glucuronolactone + NAD+ + 2 H2O <=> D-Glucarate + NADH + H+ (R02957, EC 1.2.1.3). Catalysed by aldehyde dehydrogenase (NAD+): AMEC673_02200.
* Toluate <=> cis-1,2-Dihydroxy-4-methylcyclohexa-3,5-diene-1-carboxylate. Toluate + Oxygen + NADPH + H+ <=> cis-1,2-Dihydroxy-4-methylcyclohexa-3,5-diene-1-carboxylate + NADP+ (R05291, EC 1.14.12.-). Catalysed by benzoate/toluate 1,2-dioxygenase subunit alpha: AMEC673_15515; benzoate/toluate 1,2-dioxygenase subunit beta: AMEC673_15510; benzoate/toluate 1,2-dioxygenase reductase component: AMEC673_15505.
* cis-1,2-Dihydroxy-4-methylcyclohexa-3,5-diene-1-carboxylate <=> 4-Methylcatechol. cis-1,2-Dihydroxy-4-methylcyclohexa-3,5-diene-1-carboxylate + NADP+ <=> 4-Methylcatechol + CO2 + NADPH + H+ (R05293, EC 1.3.1.67). Catalysed by dihydroxycyclohexadiene carboxylate dehydrogenase: benD.
* Indole-3-acetaldehyde <=> Indole-3-acetate. Indole-3-acetaldehyde + NAD+ + H2O <=> Indole-3-acetate + NADH + H+ (R02678, EC 1.2.1.3). Catalysed by aldehyde dehydrogenase (NAD+): AMEC673_02200.
* (Indol-3-yl)acetamide <=> Indole-3-acetate. (Indol-3-yl)acetamide + H2O <=> Indole-3-acetate + Ammonia (R03096, EC 3.5.1.4). Catalysed by amidase: AMEC673_07315, AMEC673_18830.
* L-Formylkynurenine <=> Formylanthranilate. L-Formylkynurenine + H2O <=> Formylanthranilate + L-Alanine (R03936, EC 3.7.1.3). Catalysed by kynureninase: AMEC673_07705.
* Anthranilate <=> L-Kynurenine. L-Kynurenine + H2O <=> Anthranilate + L-Alanine (R00987, EC 3.7.1.3). Catalysed by kynureninase: AMEC673_07705.
* 3-Hydroxyanthranilate <=> Cinnavalininate. 2 3-Hydroxyanthranilate + 4 Oxygen <=> Cinnavalininate + 2 Superoxide + 2 Hydrogen peroxide + 2 H+ (R02670, EC 1.11.1.21, 1.11.1.6). Catalysed by catalase: AMEC673_01825, AMEC673_11775, AMEC673_16745; catalase-peroxidase: AMEC673_15990.
* Nicotinate D-ribonucleotide <=> Deamino-NAD+. Deamino-NAD+ + H2O <=> AMP + Nicotinate D-ribonucleotide (R03004, EC 3.6.1.22, 3.6.1.9). Catalysed by NAD+ diphosphatase: AMEC673_17980; nucleoside triphosphate diphosphatase: AMEC673_03460.
* Nicotinate D-ribonucleotide <=> Nicotinate D-ribonucleoside. Nicotinate D-ribonucleotide + H2O <=> Nicotinate D-ribonucleoside + Orthophosphate (R03346, EC 3.1.3.5). Catalysed by 5'-nucleotidase / UDP-sugar diphosphatase: AMEC673_03025.
* NAD+ <=> NADP+. ATP + NAD+ <=> ADP + NADP+ (R00104, EC 2.7.1.23). Catalysed by NAD+ kinase: AMEC673_06620.
* NAD+ <=> NADP+. NADPH + NAD+ <=> NADP+ + NADH (R00112, EC 1.6.1.1). Catalysed by NAD(P) transhydrogenase: AMEC673_16095.
* NAD+ <=> Nicotinamide. NAD+ + Histone N6-acetyl-L-lysine + H2O <=> Nicotinamide + Histone-L-lysine + O-Acetyl-ADP-ribose + H+ (R10633, EC 2.3.1.286). Catalysed by NAD-dependent protein deacetylase/lipoamidase: AMEC673_10145.
* NAD+ <=> Nicotinamide. NAD+ + Protein N6-acetyl-L-lysine + H2O <=> Nicotinamide + Protein lysine + O-Acetyl-ADP-ribose + H+ (R10634, EC 2.3.1.286). Catalysed by NAD-dependent protein deacetylase/lipoamidase: AMEC673_10145.
* NAD+ <=> NADP+. NADPH + NAD+ + H+ <=> NADP+ + NADH + H+ (R13176, EC 7.1.1.1). Catalysed by proton-translocating NAD(P)+ transhydrogenase subunit alpha: AMEC673_18575, AMEC673_18580; proton-translocating NAD(P)+ transhydrogenase subunit beta: AMEC673_18570.
* dGDP <=> dGTP. dGTP + Pyruvate <=> dGDP + Phosphoenolpyruvate (R01858, EC 2.7.1.40). Catalysed by pyruvate kinase: AMEC673_11555.
* dGDP <=> dGMP. ATP + dGMP <=> ADP + dGDP (R02090, EC 2.7.4.8). Catalysed by guanylate kinase: AMEC673_00555.
* dCDP <=> dCMP. ATP + dCMP <=> ADP + dCDP (R01665, EC 2.7.4.25). Catalysed by CMP/dCMP kinase: AMEC673_10415.
* 4-Methyl-2-oxopentanoate <=> L-Leucine. L-Leucine + H2O + NAD+ <=> 4-Methyl-2-oxopentanoate + Ammonia + NADH + H+ (R01088, EC 1.4.1.9). Catalysed by leucine dehydrogenase: AMEC673_05245.
* Links Enzyme N6-(lipoyl)lysine + 4-Methyl-2-oxopentanoate and [Dihydrolipoyllysine-residue (2-methylpropanoyl)transferase] S-(3-methylbutanoyl)dihydrolipoyllysine. 4-Methyl-2-oxopentanoate + Enzyme N6-(lipoyl)lysine <=> [Dihydrolipoyllysine-residue (2-methylpropanoyl)transferase] S-(3-methylbutanoyl)dihydrolipoyllysine + CO2 (R01702, EC 1.2.4.4). Catalysed by 2-oxoisovalerate dehydrogenase E1 component subunit alpha: AMEC673_09775; 2-oxoisovalerate dehydrogenase E1 component subunit beta: AMEC673_09780.
* 2-(alpha-D-Mannosyl)-3-phosphoglycerate <=> 2-O-(alpha-D-Mannosyl)-D-glycerate. 2-(alpha-D-Mannosyl)-3-phosphoglycerate + H2O <=> 2-O-(alpha-D-Mannosyl)-D-glycerate + Orthophosphate (R05790, EC 3.1.3.70). Catalysed by mannosyl-3-phosphoglycerate phosphatase: AMEC673_10610.
* L-Alanine <=> Pyruvate. L-Alanine + NAD+ + H2O <=> Pyruvate + Ammonia + NADH + H+ (R00396, EC 1.4.1.1). Catalysed by alanine dehydrogenase: AMEC673_10380.
* L-Alanine <=> D-Alanine (R00401, EC 5.1.1.1). Catalysed by alanine racemase: AMEC673_02250.
* (1R,6S)-1,6-Dihydroxycyclohexa-2,4-diene-1-carboxylate <=> Benzoate. Benzoate + NADPH + H+ + Oxygen <=> (1R,6S)-1,6-Dihydroxycyclohexa-2,4-diene-1-carboxylate + NADP+ (R05622, EC 1.14.12.10). Catalysed by benzoate/toluate 1,2-dioxygenase subunit alpha: AMEC673_15515; benzoate/toluate 1,2-dioxygenase subunit beta: AMEC673_15510; benzoate/toluate 1,2-dioxygenase reductase component: AMEC673_15505.
* 4-Guanidinobutanamide <=> 4-Guanidinobutanoate. 4-Guanidinobutanamide + H2O <=> 4-Guanidinobutanoate + Ammonia (R03180, EC 3.5.1.4). Catalysed by amidase: AMEC673_07315, AMEC673_18830.
* L-Arginine <=> D-Arginine (R00567, EC 5.1.1.10). Catalysed by amino-acid racemase: AMEC673_19150.
* D-Arginine <=> 5-Guanidino-2-oxopentanoate. D-Arginine + 2-Oxo acid <=> 5-Guanidino-2-oxopentanoate + D-Amino acid (R02924, EC 2.6.1.21). Catalysed by D-alanine transaminase: AMEC673_10955.
* Indole <=> L-Tryptophan. L-Serine + Indole <=> L-Tryptophan + H2O (R00674, EC 4.2.1.20). Catalysed by tryptophan synthase alpha chain: AMEC673_06520; tryptophan synthase beta chain: AMEC673_06525.
* Pyridoxal phosphate <=> Pyridoxamine phosphate. Pyridoxamine phosphate + H2O + Oxygen <=> Pyridoxal phosphate + Ammonia + Hydrogen peroxide (R00277, EC 1.4.3.5). Catalysed by pyridoxamine 5'-phosphate oxidase: AMEC673_08040, AMEC673_12800.
* D-Gluconic acid <=> 6-Phospho-D-gluconate. ATP + D-Gluconic acid <=> ADP + 6-Phospho-D-gluconate (R01737, EC 2.7.1.12). Catalysed by gluconokinase: AMEC673_16465.
* 2-Dehydro-3-deoxy-D-gluconate <=> (4S)-4,6-Dihydroxy-2,5-dioxohexanoate. 2-Dehydro-3-deoxy-D-gluconate + NAD+ <=> (4S)-4,6-Dihydroxy-2,5-dioxohexanoate + NADH + H+ (R01542, EC 1.1.1.127). Catalysed by 2-dehydro-3-deoxy-D-gluconate 5-dehydrogenase: AMEC673_11625.
* O-Phospho-L-serine <=> L-Cysteine. O-Phospho-L-serine + Hydrogen sulfide <=> L-Cysteine + Orthophosphate (R07274, EC 2.5.1.47). Catalysed by cysteine synthase: AMEC673_10660.
* Thymine <=> Thymidine. Thymidine + Orthophosphate <=> Thymine + 2-Deoxy-D-ribose 1-phosphate (R01570, EC 2.4.2.2). Catalysed by purine/pyrimidine-nucleoside phosphorylase: AMEC673_05090.
* Thymidine <=> dTMP. ATP + Thymidine <=> ADP + dTMP (R01567, EC 2.7.1.21). Catalysed by thymidine kinase: AMEC673_13635.
* dTTP <=> dTMP. dTTP + H2O <=> dTMP + Diphosphate (R11323, EC 3.6.1.9, 3.6.1.-). Catalysed by nucleoside triphosphate diphosphatase: AMEC673_03460; nucleoside triphosphate pyrophosphatase: AMEC673_01110.
* dTMP <=> Thymine. dTMP + H2O <=> Thymine + 2-Deoxy-D-ribose 1-phosphate (R12956, EC 3.2.2.10). Catalysed by pyrimidine/purine-5'-nucleotide nucleosidase: AMEC673_04485.
* Thymidine <=> dTMP. dTMP + H2O <=> Thymidine + Orthophosphate (R01569, EC 3.1.3.5, 3.1.3.89). Catalysed by 5'-deoxynucleotidase: AMEC673_11015; 5'-nucleotidase / UDP-sugar diphosphatase: AMEC673_03025.
* 7,8-Diaminononanoate <=> 8-Amino-7-(carboxyamino)nonanoate. 7,8-Diaminononanoate + CO2 <=> 8-Amino-7-(carboxyamino)nonanoate (R12933, EC 6.3.3.3). Catalysed by dethiobiotin synthetase: AMEC673_06355.
* 3-Hydroxypimeloyl-CoA <=> 3-Oxopimeloyl-CoA. 3-Hydroxypimeloyl-CoA + NAD+ <=> 3-Oxopimeloyl-CoA + NADH + H+ (R05305, EC 1.1.1.35). Catalysed by 3-hydroxyacyl-CoA dehydrogenase / enoyl-CoA hydratase / 3-hydroxybutyryl-CoA epimerase: fadJ; 3-hydroxyacyl-CoA dehydrogenase / enoyl-CoA hydratase / 3-hydroxybutyryl-CoA epimerase / enoyl-CoA isomerase: fadB; 3-hydroxyacyl-CoA dehydrogenase: AMEC673_08085.
* 3-Oxopimeloyl-CoA <=> Glutaryl-CoA. 3-Oxopimeloyl-CoA + CoA <=> Glutaryl-CoA + Acetyl-CoA (R05586, EC 2.3.1.16). Catalysed by acetyl-CoA acyltransferase: AMEC673_08090, fadA, fadI.
* Biotin <=> Biotinyl-5'-AMP. ATP + Biotin <=> Diphosphate + Biotinyl-5'-AMP (R01074, EC 6.3.4.15). Catalysed by BirA family transcriptional regulator, biotin operon repressor / biotin---[acetyl-CoA-carboxylase] ligase: AMEC673_16765.
* Biotinyl-5'-AMP <=> Holo-[carboxylase]. Biotinyl-5'-AMP + Apo-[carboxylase] <=> AMP + Holo-[carboxylase] (R05145, EC 6.3.4.15). Catalysed by BirA family transcriptional regulator, biotin operon repressor / biotin---[acetyl-CoA-carboxylase] ligase: AMEC673_16765.
* Allantoate <=> (S)-Ureidoglycine. Allantoate + H2O <=> (S)-Ureidoglycine + Ammonia + CO2 (R02423, EC 3.5.3.9). Catalysed by allantoate deiminase: AMEC673_07295.
* HCO3- <=> CO2. HCO3- + H+ <=> CO2 + H2O (R10092, EC 4.2.1.1). Catalysed by carbonic anhydrase: AMEC673_05110.
* (S)-Ureidoglycine <=> Glycine. (S)-Ureidoglycine + Glyoxylate <=> Glycine + Oxalureate (R10908, EC 2.6.1.112). Catalysed by (S)-ureidoglycine---glyoxylate transaminase: AMEC673_07300.
* Starch <=> Dextrin. Starch <=> Dextrin + Maltose (R02112, EC 3.2.1.1). Catalysed by alpha-amylase: AMEC673_11050.
* Maltodextrin <=> Maltose. Maltodextrin + H2O <=> Maltose (R11262, EC 3.2.1.1). Catalysed by alpha-amylase: AMEC673_11050.
* Maltose <=> D-Glucose. Maltose + H2O <=> 2 D-Glucose (R00028, EC 3.2.1.20). Catalysed by alpha-glucosidase: AMEC673_13675.
* Maltose <=> D-Glucose. Amylose + n D-Glucose <=> n Maltose (R05196, EC 2.4.1.25). Catalysed by 4-alpha-glucanotransferase: malQ.
* 7,8-Dihydrobiopterin <=> Biopterin. 7,8-Dihydrobiopterin + NADP+ <=> Biopterin + NADPH + H+ (R12644, EC 1.5.1.33). Catalysed by pteridine reductase: AMEC673_07350.
* Tetrahydrobiopterin <=> Biopterin. Tetrahydrobiopterin + 2 NADP+ <=> Biopterin + 2 NADPH + 2 H+ (R01812, EC 1.5.1.33). Catalysed by pteridine reductase: AMEC673_07350.
* Tetrahydrobiopterin <=> 4a-Hydroxytetrahydrobiopterin. L-Phenylalanine + Tetrahydrobiopterin + Oxygen <=> L-Tyrosine + 4a-Hydroxytetrahydrobiopterin (R07211, EC 1.14.16.1). Catalysed by phenylalanine-4-hydroxylase: phhA.
* 4a-Hydroxytetrahydrobiopterin <=> Dihydrobiopterin. 4a-Hydroxytetrahydrobiopterin <=> Dihydrobiopterin + H2O (R04734, EC 4.2.1.96). Catalysed by 4a-hydroxytetrahydrobiopterin dehydratase: AMEC673_08190.
* Tetrahydrobiopterin <=> 7,8-Dihydrobiopterin. Tetrahydrobiopterin + NADP+ <=> 7,8-Dihydrobiopterin + NADPH + H+ (R11765, EC 1.5.1.3, 1.5.1.33). Catalysed by dihydrofolate reductase: AMEC673_02590; pteridine reductase: AMEC673_07350.
* Naringenin <=> Naringenin 7-O-beta-D-glucoside. Naringenin 7-O-beta-D-glucoside + H2O <=> Naringenin + beta-D-Glucose (R13081, EC 3.2.1.21). Catalysed by beta-glucosidase: AMEC673_18200; beta-glucosidase: AMEC673_18210, AMEC673_19430.
* (S)-4-Hydroxymandelonitrile <=> Dhurrin. Dhurrin + H2O <=> (S)-4-Hydroxymandelonitrile + beta-D-Glucose (R10035, EC 3.2.1.21). Catalysed by beta-glucosidase: AMEC673_18200; beta-glucosidase: AMEC673_18210, AMEC673_19430.
* Reduced FMN <=> Prenylated FMNH2. Dimethylallyl phosphate + Reduced FMN <=> Prenylated FMNH2 + Orthophosphate (R11225, EC 2.5.1.129). Catalysed by flavin prenyltransferase: AMEC673_00835.
* S-(Hydroxymethyl)glutathione <=> S-Formylglutathione. S-(Hydroxymethyl)glutathione + NAD+ <=> S-Formylglutathione + NADH + H+ (R06983, EC 1.1.1.284). Catalysed by S-(hydroxymethyl)glutathione dehydrogenase / alcohol dehydrogenase: AMEC673_14830.
* S-Formylglutathione <=> Formate. S-Formylglutathione + H2O <=> Formate + Glutathione (R00527, EC 3.1.2.12). Catalysed by S-formylglutathione hydrolase: AMEC673_16190.
* Molybdoenzyme molybdenum cofactor <=> Guanylyl molybdenum cofactor. Molybdoenzyme molybdenum cofactor + GTP <=> Guanylyl molybdenum cofactor + Diphosphate (R11581, EC 2.7.7.77). Catalysed by molybdenum cofactor guanylyltransferase: AMEC673_07895.
* Molybdoenzyme molybdenum cofactor <=> Cytidylyl molybdenum cofactor. Molybdoenzyme molybdenum cofactor + CTP <=> Cytidylyl molybdenum cofactor + Diphosphate (R11582, EC 2.7.7.76). Catalysed by molybdenum cofactor cytidylyltransferase: AMEC673_10645.
* Ureidoacrylate <=> Aminoacrylate. Ureidoacrylate + H2O <=> Aminoacrylate + Carbamate (R09980, EC 3.5.1.110). Catalysed by ureidoacrylate peracid hydrolase: AMEC673_16430.
* 5-Oxoproline <=> L-Glutamate. ATP + 5-Oxoproline + 2 H2O <=> ADP + Orthophosphate + L-Glutamate (R00251, EC 3.5.2.9). Catalysed by 5-oxoprolinase (ATP-hydrolysing) subunit A: AMEC673_10970.
* Propanoate <=> Propanoyl-CoA. ATP + Propanoate + CoA <=> AMP + Diphosphate + Propanoyl-CoA (R00925, EC 6.2.1.1, 6.2.1.17). Catalysed by acetyl-CoA synthetase: AMEC673_16675; propionyl-CoA synthetase: AMEC673_06710.
* Propanoate <=> Propanoyl phosphate. ATP + Propanoate <=> ADP + Propanoyl phosphate (R01353, EC 2.7.2.1). Catalysed by acetate kinase: AMEC673_06770.
* D-Tagatose 6-phosphate <=> D-Tagatose 1,6-bisphosphate. D-Tagatose 6-phosphate + ATP <=> D-Tagatose 1,6-bisphosphate + ADP (R03236, EC 2.7.1.11). Catalysed by 6-phosphofructokinase 1: AMEC673_09645.
* D-Tagatose 6-phosphate <=> D-Tagatose 1,6-bisphosphate. CTP + D-Tagatose 6-phosphate <=> CDP + D-Tagatose 1,6-bisphosphate (R03237, EC 2.7.1.11). Catalysed by 6-phosphofructokinase 1: AMEC673_09645.
* D-Tagatose 6-phosphate <=> D-Tagatose 1,6-bisphosphate. UTP + D-Tagatose 6-phosphate <=> UDP + D-Tagatose 1,6-bisphosphate (R03238, EC 2.7.1.11). Catalysed by 6-phosphofructokinase 1: AMEC673_09645.
* D-Tagatose 6-phosphate <=> D-Tagatose 1,6-bisphosphate. ITP + D-Tagatose 6-phosphate <=> IDP + D-Tagatose 1,6-bisphosphate (R03239, EC 2.7.1.11). Catalysed by 6-phosphofructokinase 1: AMEC673_09645.
* myo-Inositol 4-phosphate <=> myo-Inositol. myo-Inositol 4-phosphate + H2O <=> myo-Inositol + Orthophosphate (R01186, EC 3.1.3.25). Catalysed by myo-inositol-1(or 4)-monophosphatase: AMEC673_13225.
* Agmatine <=> N-Carbamoylputrescine. Agmatine + H2O <=> N-Carbamoylputrescine + Ammonia (R01416, EC 3.5.3.12). Catalysed by agmatine deiminase: AMEC673_17795.
* 4-Aminobutyraldehyde <=> 4-Aminobutanoate. 4-Aminobutyraldehyde + NADP+ + H2O <=> 4-Aminobutanoate + NADPH + H+ (R01986, EC 1.2.1.3). Catalysed by aldehyde dehydrogenase (NAD+): AMEC673_02200.
* 4-Aminobutyraldehyde <=> 4-Aminobutanoate. 4-Aminobutyraldehyde + NAD+ + H2O <=> 4-Aminobutanoate + NADH + H+ (R02549, EC 1.2.1.3). Catalysed by aldehyde dehydrogenase (NAD+): AMEC673_02200.
* Putrescine <=> N-Acetylputrescine. Acetyl-CoA + Putrescine <=> CoA + N-Acetylputrescine (R01154, EC 2.3.1.57). Catalysed by diamine N-acetyltransferase: AMEC673_12075.
* Agmatine <=> N1-[(S)-3-amino-3-carboxypropyl]agmatine. N1-[(S)-3-amino-3-carboxypropyl]agmatine + NADP+ + H2O <=> Agmatine + L-Aspartate 4-semialdehyde + NADPH + H+ (R13291, EC 1.5.1.55). Catalysed by carboxyaminopropylagmatine dehydrogenase: AMEC673_14950.
* N1-[(S)-3-amino-3-carboxypropyl]agmatine <=> N1-(3-Aminopropyl)agmatine. N1-[(S)-3-amino-3-carboxypropyl]agmatine <=> N1-(3-Aminopropyl)agmatine + CO2 (R13284, EC 4.1.1.127). Catalysed by carboxyaminopropylagmatine decarboxylase: AMEC673_14955.
* 3,4-Dihydroxymandelaldehyde <=> 3,4-Dihydroxyphenylethyleneglycol. 3,4-Dihydroxyphenylethyleneglycol + NAD+ <=> 3,4-Dihydroxymandelaldehyde + NADH + H+ (R04880, EC 1.1.1.1). Catalysed by S-(hydroxymethyl)glutathione dehydrogenase / alcohol dehydrogenase: AMEC673_14830.
* L-Glutamate 5-semialdehyde <=> L-Glutamate. L-Glutamate 5-semialdehyde + NAD+ + H2O <=> L-Glutamate + NADH + H+ (R00245, EC 1.2.1.88). Catalysed by RHH-type transcriptional regulator, proline utilization regulon repressor / proline dehydrogenase / delta 1-pyrroline-5-carboxylate dehydrogenase: AMEC673_02650.
* 3'-Phosphoadenylyl sulfate <=> Adenylyl sulfate. 3'-Phosphoadenylyl sulfate + H2O <=> Adenylyl sulfate + Orthophosphate (R00508, EC 3.1.3.7). Catalysed by 3'(2'), 5'-bisphosphate nucleotidase: AMEC673_05800, AMEC673_19020.
* Parapyruvate <=> Pyruvate. Parapyruvate <=> 2 Pyruvate (R00008, EC 4.1.3.17). Catalysed by 4-hydroxy-4-methyl-2-oxoglutarate aldolase: AMEC673_17715.
* Lactose <=> alpha-D-Glucose + D-Galactose. Lactose + H2O <=> alpha-D-Glucose + D-Galactose (R01678, EC 3.2.1.23). Catalysed by beta-galactosidase: lacZ (AMEC673_01155).
* Raffinose <=> Sucrose. Raffinose + H2O <=> D-Galactose + Sucrose (R01103, EC 3.2.1.22). Catalysed by alpha-galactosidase: AMEC673_00970.
* Melibiose <=> D-Glucose. Melibiose + H2O <=> D-Galactose + D-Glucose (R01101, EC 3.2.1.22). Catalysed by alpha-galactosidase: AMEC673_00970.
* D-Gal alpha 1->6D-Gal alpha 1->6D-Glucose <=> D-Galactose. D-Gal alpha 1->6D-Gal alpha 1->6D-Glucose + H2O <=> D-Galactose + Melibiose (R05549, EC 3.2.1.22). Catalysed by alpha-galactosidase: AMEC673_00970.
* Raffinose <=> Stachyose. Stachyose + H2O <=> Raffinose + D-Galactose (R03634, EC 3.2.1.22). Catalysed by alpha-galactosidase: AMEC673_00970.
* sn-Glycerol 3-phosphate <=> Glycerone phosphate. sn-Glycerol 3-phosphate + NAD+ <=> Glycerone phosphate + NADH + H+ (R00842, EC 1.1.1.94). Catalysed by glycerol-3-phosphate dehydrogenase (NAD(P)+): AMEC673_01955.
* sn-Glycerol 3-phosphate <=> Glycerone phosphate. sn-Glycerol 3-phosphate + NADP+ <=> Glycerone phosphate + NADPH + H+ (R00844, EC 1.1.1.94). Catalysed by glycerol-3-phosphate dehydrogenase (NAD(P)+): AMEC673_01955.
* sn-Glycerol 3-phosphate <=> Glycerol. ATP + Glycerol <=> ADP + sn-Glycerol 3-phosphate (R00847, EC 2.7.1.30). Catalysed by glycerol kinase: glpK (AMEC673_00985).
* sn-Glycerol 3-phosphate <=> Glycerone phosphate. sn-Glycerol 3-phosphate + FAD <=> Glycerone phosphate + FADH2 (R00848, EC 1.1.5.3). Catalysed by glycerol-3-phosphate dehydrogenase: glpD (AMEC673_00995).
* sn-Glycerol 3-phosphate <=> 1-Acyl-sn-glycerol 3-phosphate. Acyl phosphate + sn-Glycerol 3-phosphate <=> 1-Acyl-sn-glycerol 3-phosphate + Orthophosphate (R12241, EC 2.3.1.275). Catalysed by acyl phosphate:glycerol-3-phosphate acyltransferase: AMEC673_03185.
* 1-Organyl-2-lyso-sn-glycero-3-phosphocholine <=> 1-Radyl-2-acyl-sn-glycero-3-phosphocholine. 1-Radyl-2-acyl-sn-glycero-3-phosphocholine + H2O <=> 1-Organyl-2-lyso-sn-glycero-3-phosphocholine + Carboxylate (R07387, EC 3.1.1.4). Catalysed by phospholipase A1/A2: AMEC673_13075; TAG lipase / steryl ester hydrolase / phospholipase A2 / LPA acyltransferase: AMEC673_12220.
* 1,2-Diacyl-sn-glycerol <=> Phosphatidate. ATP + 1,2-Diacyl-sn-glycerol <=> ADP + Phosphatidate (R02240, EC 2.7.1.107). Catalysed by diacylglycerol kinase (ATP): AMEC673_03835, AMEC673_10025; diacylglycerol kinase (ATP): AMEC673_09030.
* N-Acetyl-D-glucosamine 6-phosphate <=> D-Glucosamine 6-phosphate. N-Acetyl-D-glucosamine 6-phosphate + H2O <=> D-Glucosamine 6-phosphate + Acetate (R02059, EC 3.5.1.25). Catalysed by N-acetylglucosamine-6-phosphate deacetylase: AMEC673_04110, AMEC673_14175.
* N-Acetyl-D-glucosamine 6-phosphate <=> N-Acetylmuramic acid 6-phosphate. (R)-Lactate + N-Acetyl-D-glucosamine 6-phosphate <=> N-Acetylmuramic acid 6-phosphate + H2O (R08555, EC 4.2.1.126). Catalysed by N-acetylmuramic acid 6-phosphate etherase: AMEC673_02245.
